One subsystem of EMBL GEMs Caulobacter crescentus NA1000, a genome-scale metabolic model of Caulobacter crescentus NA1000: 3 reactions and 2 genes.
The model file names no subsystems; reactions are grouped by the subsystem or pathway that their identifiers have in BiGG, VMH, KEGG or MetaCyc, so a group may be only a fragment of its pathway.

- Acetyl-CoA + H2O + 2,3,4,5-Tetrahydrodipicolinate => Coenzyme A + N-Acetyl-L-2-amino-6-oxopimelate in the cytosol. L-2,3,4,5-tetrahydrodipicolinate N2-acetyltransferase (EC 2.3.1.89), encoded by perB.
- L-Glutamate + N-Acetyl-L-2-amino-6-oxopimelate <=> 2-Oxoglutarate + N6-Acetyl-LL-2,6-diaminoheptanedioate in the cytosol. E N-acetyl-L,L-diaminopimelate aminotransferase (EC 2.6.1.-), encoded by CCNA_00620.
- H2O + N6-Acetyl-LL-2,6-diaminoheptanedioate <=> LL-2,6-Diaminoheptanedioate + Acetate in the cytosol. N-acetyl-L,L-diaminopimelate deacetylase (EC 3.5.1.47), no gene assigned.

Genes: CCNA_00620, perB

Subsystem: Lysine biosynthesis